Pyruvate metabolism in Lachnospira eligens ATCC 27750
Subsystem of Eubacterium eligens ATCC 27750 (cgj-tang/MAMBO_MCMC_run), a genome-scale metabolic model of Lachnospira eligens ATCC 27750. It holds 14 reactions and 20 genes.
The model file names no subsystems; reactions are grouped by the subsystem or pathway that their identifiers have in BiGG, VMH, KEGG or MetaCyc, so a group may be only a fragment of its pathway.

1. aldehyde dehydrogenase (aminoacetaldehyde, nad[c]) (AACGLYDH), EC 1.2.1.3
   Aminoacetaldehyde + Water + Nicotinamide adenine dinucleotide ⇌ Glycine + 2 proton + Nicotinamide adenine dinucleotide - reduced  (cytosol)
   Genes: g.1895.peg.1887

2. acetate kinase (ACKr), EC 2.7.2.1
   acetate + ATP ⇌ Acetyl phosphate + ADP  (cytosol)
   Genes: g.1895.peg.2514

3. phosphotransacetylase (PTAr), EC 2.3.1.8
   Acetyl-CoA + hydrogenphosphate ⇌ Acetyl phosphate + Coenzyme A  (cytosol)
   Genes: g.1895.peg.2148

4. alcohol dehydrogenase (ethanol) (ALCD2x), EC 1.1.1.1
   ethanol + Nicotinamide adenine dinucleotide ⇌ acetaldehyde + proton + Nicotinamide adenine dinucleotide - reduced  (cytosol)
   Genes: g.1895.peg.1517 or g.1895.peg.1533 or g.1895.peg.466 or g.1895.peg.1533 or g.1895.peg.1517 or g.1895.peg.466

5. acetaldehyde dehydrogenase (acetylating) (ACALD), EC 1.2.1.10
   acetaldehyde + Coenzyme A + Nicotinamide adenine dinucleotide ⇌ Acetyl-CoA + proton + Nicotinamide adenine dinucleotide - reduced  (cytosol)
   Genes: g.1895.peg.1517

6. Acetyl-CoA:carbon-dioxide ligase (ADP-forming) (ACCOACL), EC 6.4.1.2
   Acetyl-CoA + Carboxybiotin-carboxyl-carrier protein → Holocarboxylase (biotin covalent bound to Lys residue of apoC) + Malonyl-CoA  (cytosol)
   Genes: (g.1895.peg.1457 or g.1895.peg.644 or g.1895.peg.2591) and (g.1895.peg.456 or g.1895.peg.1112 or g.1895.peg.2591)

7. Pyruvate-flavodoxin oxidoreductase (EC 1.2.7.-) (POR4), EC 1.2.7.1
   Acetyl-CoA + carbon dioxide + Reduced ferredoxin ⇌ Coenzyme A + Oxidized ferredoxin + proton + pyruvate  (cytosol)
   Genes: g.1895.peg.2303

8. D-lactate dehydrogenase (LDH_D), EC 1.1.1.28
   (R)-lactate + Nicotinamide adenine dinucleotide ⇌ proton + Nicotinamide adenine dinucleotide - reduced + pyruvate  (cytosol)
   Genes: g.1895.peg.41 or g.1895.peg.41

9. L-Lactate dehydrogenase, reversible (L_LACDr), EC 1.1.2.3
   2 Ferricytochrome c + (S)-lactate ⇌ 2 Ferrocytochrome C + 2 proton + pyruvate  (cytosol)
   Genes: g.1895.peg.1609

10. pyruvate formate lyase (PFL), EC 2.3.1.54
   Coenzyme A + pyruvate → Acetyl-CoA + Formate  (cytosol)
   Genes: g.1895.peg.1941 or g.1895.peg.1398

11. D-Lactate dehydrogenase irreversible (D_LACD), EC 1.1.2.4, 1.1.2.5
   2 Ferricytochrome c + (R)-lactate → 2 Ferrocytochrome C + 2 proton + pyruvate  (cytosol)
   Genes: g.1895.peg.41

12. Lactaldehyde reductase (glycolaldehyde) (LCAR2)
   glycolaldehyde + proton + Nicotinamide adenine dinucleotide - reduced ⇌ 1,2-Ethanediol + Nicotinamide adenine dinucleotide  (cytosol)
   Genes: g.1895.peg.1414

13. oxaloacetate decarboxylase (OAADC), EC 1.1.1.38, 1.1.1.40, 4.1.1.3
   proton + Oxaloacetate → carbon dioxide + pyruvate  (cytosol)
   Genes: g.1895.peg.2560 or g.1895.peg.2034

14. Pyrophosphate:acetate phosphotransferase (PPIACPT)
   acetate + Diphosphate → Acetyl phosphate + hydrogenphosphate  (cytosol)
   Genes: g.1895.peg.2362

Genes: g.1895.peg.1887, g.1895.peg.1517, g.1895.peg.1457, g.1895.peg.644, g.1895.peg.2591, g.1895.peg.456, g.1895.peg.1112, g.1895.peg.2514, g.1895.peg.1533, g.1895.peg.466, g.1895.peg.41, g.1895.peg.1414, g.1895.peg.1609, g.1895.peg.2560, g.1895.peg.2034, g.1895.peg.1941, g.1895.peg.1398, g.1895.peg.2303, g.1895.peg.2362, g.1895.peg.2148